AGORA2 Staphylococcus aureus M0035: Heme synthesis
Organism: Staphylococcus aureus M0035
10 reactions and 10 genes.

1. glutamate-1-semialdehyde aminotransferase (G1SAT), EC 5.4.3.8
   L-Glutamate 1-semialdehyde <=> 5-Amino-4-oxopentanoate  (cytosol)
   Genes: SWG_RS09995 or SWG_RS11125

2. Porphobilinogen Synthase (PPBNGS), EC 4.2.1.24
   2 5-Amino-4-oxopentanoate => 2 H2O + H+ + Porphobilinogen  (cytosol)
   Genes: SWG_RS10000

3. Hydroxymethylbilane Synthase (HMBS), EC 2.5.1.61, 4.3.1.8
   H2O + 4 Porphobilinogen => Hydroxymethylbilane + 4 Ammonium  (cytosol)
   Genes: SWG_RS10010

4. Uroporphyrinogen-Iii Synthase (UPP3S), EC 4.2.1.75
   Hydroxymethylbilane => H2O + Uroporphyrinogen III  (cytosol)
   Genes: SWG_RS10005

5. Uroporphyrinogen Decarboxylase (Uroporphyrinogen Iii) (UPPDC1), EC 4.1.1.37
   4 H+ + Uroporphyrinogen III => 4 CO2 + Coproporphyrinogen III  (cytosol)
   Genes: SWG_RS10835

6. Coproporphyrinogen Oxidase (O2 Required) (CPPPGO), EC 1.3.3.3
   Coproporphyrinogen III + 2 H+ + O2 => 2 CO2 + 2 H2O + Protoporphyrinogen IX  (cytosol)
   Genes: SWG_RS09600

7. protoporphyrin hydrolase (PPPH), EC 1.3.3.4
   3 O2 + 2 Protoporphyrinogen IX => 6 H2O + 2 Protoporphyrin  (cytosol)
   Genes: SWG_RS10825

8. Ferrochelatase, Cytosol (FCLTc)
   Fe2+ + Protoporphyrin => 2 H+ + Protoheme  (cytosol)
   Genes: SWG_RS10830

9. Heme O synthase (HEMEOS), EC 2.5.1.-
   Farnesyl diphosphate + H2O + Protoheme => Heme O + Diphosphate  (cytosol)
   Genes: SWG_RS06990

10. uroporphyrinogen decarboxylase (uroporphyrinogen I) (UPPDC2b), EC 4.1.1.37
   UroporphyrinogenI + 4 H+ => 4 CO2 + Coproporphyrinogen I  (cytosol)
   Genes: SWG_RS10835